Path2Models BMID000000142259: Biosynthesis of type II polyketide products
Organism: Edwardsiella tarda C07-087
1 reaction and 1 gene.
The model assigns no subsystems; reactions are grouped by the KEGG pathway of their KEGG reaction, so a group may be only a fragment of its pathway. Arrows are two-way because the pipeline did not curate directions.

reaction | equation | compartment | EC | gene rule | PMID
FMNH2:NAD+ oxidoreductase | 2 H(+) + NADH(2-) + flavin mononucleotide ⇌ FMNH2 + NAD(+) | intracellular | 1.5.1.-, 1.5.1.29, 1.5.1.39, 1.5.1.41, 1.5.1.42 | ETAC_00645 | -